A KEGG organism pathway
Organism: Methyloprofundus sp. INp10_methR40d (Prokaryotes > Bacteria > other Gammaproteobacteria > Methyloprofundus) (part 2 of 2)
The steps and any description are KEGG's general ones. This genome's genes are matched to them by orthology.

Reaction sequence 15
10) Cobalt-dihydro-precorrin 6 => Cobalt-precorrin 7. Cobalt-dihydro-precorrin 6 + S-Adenosyl-L-methionine <=> Cobalt-precorrin 7 + S-Adenosyl-L-homocysteine + CO2 (R07774, EC 2.1.1.196). Catalysed by precorrin-6B C5,15-methyltransferase / cobalt-precorrin-6B C5,C15-methyltransferase: methR_P3548.
11) Cobalt-precorrin 7 => Cobalt-precorrin 8. Cobalt-precorrin 7 + S-Adenosyl-L-methionine <=> Cobalt-precorrin 8 + S-Adenosyl-L-homocysteine (R07775, EC 2.1.1.289). Catalysed by precorrin-6B C5,15-methyltransferase / cobalt-precorrin-6B C5,C15-methyltransferase: methR_P3548.
12) Cobalt-precorrin 8 <=> Cobyrinate (R05814, EC 5.4.99.60). Catalysed by precorrin-8X/cobalt-precorrin-8 methylmutase: methR_P3550.
13) Cobyrinate => Cob(II)yrinate a,c diamide. Cobyrinate + 2 L-Glutamine + 2 ATP + 2 H2O <=> Cob(II)yrinate a,c diamide + 2 L-Glutamate + 2 ADP + 2 Orthophosphate (R05815, EC 6.3.5.11). Catalysed by cobyrinic acid a,c-diamide synthase: methR_P3225.

Reaction sequence 16 (genes listed for only part of it)
1) GTP => 2,5-Diamino-6-(5-phospho-D-ribosylamino)pyrimidin-4(3H)-one. GTP + 4 H2O <=> Formate + 2,5-Diamino-6-(5-phospho-D-ribosylamino)pyrimidin-4(3H)-one + 2 Orthophosphate (R00425, EC 3.5.4.25). Catalysed by GTP cyclohydrolase II: methR_P2634; 3,4-dihydroxy 2-butanone 4-phosphate synthase / GTP cyclohydrolase II: methR_P0525.
2) 2,5-Diamino-6-(5-phospho-D-ribosylamino)pyrimidin-4(3H)-one => 5-Amino-6-(5'-phosphoribosylamino)uracil. 2,5-Diamino-6-(5-phospho-D-ribosylamino)pyrimidin-4(3H)-one + H2O <=> 5-Amino-6-(5'-phosphoribosylamino)uracil + Ammonia (R03459, EC 3.5.4.26). Catalysed by diaminohydroxyphosphoribosylaminopyrimidine deaminase / 5-amino-6-(5-phosphoribosylamino)uracil reductase: methR_P0523.
3) 5-Amino-6-(5'-phosphoribosylamino)uracil => 5-Amino-6-(5'-phospho-D-ribitylamino)uracil. 5-Amino-6-(5'-phospho-D-ribitylamino)uracil + NADP+ <=> 5-Amino-6-(5'-phosphoribosylamino)uracil + NADPH + H+ (R03458, EC 1.1.1.193). Catalysed by diaminohydroxyphosphoribosylaminopyrimidine deaminase / 5-amino-6-(5-phosphoribosylamino)uracil reductase: methR_P0523.
4) 5-Amino-6-(5'-phospho-D-ribitylamino)uracil => 5-Amino-6-(1-D-ribitylamino)uracil. Reaction R07280. No gene is listed for this step.
5) New starting compound: D-Ribulose 5-phosphate => L-3,4-Dihydroxybutan-2-one 4-phosphate. D-Ribulose 5-phosphate <=> L-3,4-Dihydroxybutan-2-one 4-phosphate + Formate (R07281, EC 4.1.99.12). Catalysed by 3,4-dihydroxy 2-butanone 4-phosphate synthase / GTP cyclohydrolase II: methR_P0525.
6) 5-Amino-6-(1-D-ribitylamino)uracil + L-3,4-Dihydroxybutan-2-one 4-phosphate => 6,7-Dimethyl-8-(D-ribityl)lumazine. 5-Amino-6-(1-D-ribitylamino)uracil + L-3,4-Dihydroxybutan-2-one 4-phosphate <=> 6,7-Dimethyl-8-(D-ribityl)lumazine + 2 H2O + Orthophosphate (R04457, EC 2.5.1.78). Catalysed by 6,7-dimethyl-8-ribityllumazine synthase: methR_P0526.
7) 6,7-Dimethyl-8-(D-ribityl)lumazine => Riboflavin. 2 6,7-Dimethyl-8-(D-ribityl)lumazine <=> Riboflavin + 5-Amino-6-(1-D-ribitylamino)uracil (R00066, EC 2.5.1.9). Catalysed by riboflavin synthase: methR_P0524.
8) Riboflavin => FMN. ATP + Riboflavin <=> ADP + FMN (R00549, EC 2.7.1.26). Catalysed by riboflavin kinase / FMN adenylyltransferase: methR_P2411.
9) FMN => FAD. ATP + FMN <=> Diphosphate + FAD (R00161, EC 2.7.7.2). Catalysed by riboflavin kinase / FMN adenylyltransferase: methR_P2411.

Reaction sequence 17 (genes listed for only part of it)
1) GTP => 2,5-Diamino-6-(5-phospho-D-ribosylamino)pyrimidin-4(3H)-one. Reaction R00425 (methR_P2634, methR_P0525), as in step 1 of reaction sequence 16.
2) 2,5-Diamino-6-(5-phospho-D-ribosylamino)pyrimidin-4(3H)-one => Dihydroneopterin phosphate. Reaction R11072. No gene is listed for this step.
3) Dihydroneopterin phosphate => 7,8-Dihydroneopterin. Reaction R04621. No gene is listed for this step.
4) 7,8-Dihydroneopterin => 6-(Hydroxymethyl)-7,8-dihydropterin. 7,8-Dihydroneopterin <=> Glycolaldehyde + 6-(Hydroxymethyl)-7,8-dihydropterin (R03504, EC 4.1.2.25). Catalysed by 7,8-dihydroneopterin aldolase/epimerase/oxygenase: methR_P3359.
5) 6-(Hydroxymethyl)-7,8-dihydropterin => 6-Hydroxymethyl-7,8-dihydropterin diphosphate. ATP + 6-(Hydroxymethyl)-7,8-dihydropterin <=> AMP + 6-Hydroxymethyl-7,8-dihydropterin diphosphate (R03503, EC 2.7.6.3). Catalysed by 2-amino-4-hydroxy-6-hydroxymethyldihydropteridine diphosphokinase: methR_P0960, methR_P3360.
6) From the product of step 4: 6-(Hydroxymethyl)-7,8-dihydropterin => Dihydropteroate. 6-(Hydroxymethyl)-7,8-dihydropterin + 4-Aminobenzoate <=> Dihydropteroate + H2O (R03066, EC 2.5.1.15). Catalysed by dihydropteroate synthase: methR_P0791.
7) From the product of step 5: 6-Hydroxymethyl-7,8-dihydropterin diphosphate => Dihydropteroate. 6-Hydroxymethyl-7,8-dihydropterin diphosphate + 4-Aminobenzoate <=> Diphosphate + Dihydropteroate (R03067, EC 2.5.1.15). Catalysed by dihydropteroate synthase: methR_P0791.
8) Dihydropteroate => Dihydrofolate. ATP + Dihydropteroate + L-Glutamate <=> ADP + Orthophosphate + Dihydrofolate (R02237, EC 6.3.2.12, 6.3.2.17). Catalysed by dihydrofolate synthase / folylpolyglutamate synthase: methR_P1439.
9) Dihydrofolate <=> Tetrahydrofolate. Tetrahydrofolate + NAD+ <=> Dihydrofolate + NADH + H+ (R00936, EC 1.5.1.3). Catalysed by dihydrofolate reductase: methR_P3643. Alternatively: Tetrahydrofolate + NADP+ <=> Dihydrofolate + NADPH + H+ (R00939, EC 1.5.1.3). Catalysed by dihydrofolate reductase: methR_P3643.

Reaction sequence 18 (genes listed for only part of it)
1) Uroporphyrinogen III => Precorrin 2. Reaction R03194 (methR_P2742, methR_P3457), as in step 6 of reaction sequence 5.
2) Precorrin 2 => Precorrin 3A. S-Adenosyl-L-methionine + Precorrin 2 <=> S-Adenosyl-L-homocysteine + Precorrin 3A + H+ (R03948, EC 2.1.1.130). Catalysed by precorrin-2/cobalt-factor-2 C20-methyltransferase: methR_P3547.
3) Precorrin 3A => Precorrin 3B. Reaction R05217. No gene is listed for this step.
4) Precorrin 3B => Precorrin 4. S-Adenosyl-L-methionine + Precorrin 3B <=> S-Adenosyl-L-homocysteine + Precorrin 4 (R05180, EC 2.1.1.131). Catalysed by precorrin-3B C17-methyltransferase / cobalt-factor III methyltransferase: methR_P3543.
5) Precorrin 4 => Precorrin 5. S-Adenosyl-L-methionine + Precorrin 4 <=> S-Adenosyl-L-homocysteine + Precorrin 5 (R05181, EC 2.1.1.133). Catalysed by precorrin-4/cobalt-precorrin-4 C11-methyltransferase: methR_P3536.
6) Precorrin 5 => Precorrin 6X. Reaction R05219. No gene is listed for this step.
7) Precorrin 6X => Precorrin 6Y. Reaction R05150. No gene is listed for this step.
8) Precorrin 6Y => Precorrin 8X. 2 S-Adenosyl-L-methionine + Precorrin 6Y <=> 2 S-Adenosyl-L-homocysteine + Precorrin 8X + CO2 (R05149, EC 2.1.1.132). Catalysed by precorrin-6B C5,15-methyltransferase / cobalt-precorrin-6B C5,C15-methyltransferase: methR_P3548.
9) Precorrin 8X <=> Hydrogenobyrinate (R05177, EC 5.4.99.61). Catalysed by precorrin-8X/cobalt-precorrin-8 methylmutase: methR_P3550.
10) Hydrogenobyrinate => Hydrogenobyrinate a,c diamide. Hydrogenobyrinate + 2 L-Glutamine + 2 ATP + 2 H2O <=> Hydrogenobyrinate a,c diamide + 2 Orthophosphate + 2 L-Glutamate + 2 ADP (R05224, EC 6.3.5.9). Catalysed by cobyrinic acid a,c-diamide synthase: methR_P3225.
11) Hydrogenobyrinate a,c diamide => Cob(II)yrinate a,c diamide. Reaction R05227. No gene is listed for this step.

Reaction sequence 19
1) L-Glutamine => Carbamoyl phosphate. 2 ATP + L-Glutamine + HCO3- + H2O <=> 2 ADP + Orthophosphate + L-Glutamate + Carbamoyl phosphate (R00575, EC 6.3.5.5). Catalysed by carbamoyl-phosphate synthase large subunit: methR_P0466; carbamoyl-phosphate synthase small subunit: methR_P0465.
2) Carbamoyl phosphate => N-Carbamoyl-L-aspartate. Carbamoyl phosphate + L-Aspartate <=> Orthophosphate + N-Carbamoyl-L-aspartate (R01397, EC 2.1.3.2). Catalysed by aspartate carbamoyltransferase catalytic subunit: methR_P3804.
3) N-Carbamoyl-L-aspartate => (S)-Dihydroorotate. (S)-Dihydroorotate + H2O <=> N-Carbamoyl-L-aspartate (R01993, EC 3.5.2.3). Catalysed by dihydroorotase: methR_P2134, methR_P3805.
4) (S)-Dihydroorotate => Orotate. (S)-Dihydroorotate + Quinone <=> Orotate + Hydroquinone (R01868, EC 1.3.5.2). Catalysed by dihydroorotate dehydrogenase: methR_P3668.
5) Orotate + 5-Phospho-alpha-D-ribose 1-diphosphate => Orotidine 5'-phosphate. Orotidine 5'-phosphate + Diphosphate <=> Orotate + 5-Phospho-alpha-D-ribose 1-diphosphate (R01870, EC 2.4.2.10). Catalysed by orotate phosphoribosyltransferase: methR_P3724.
6) Orotidine 5'-phosphate => UMP. Orotidine 5'-phosphate <=> UMP + CO2 (R00965, EC 4.1.1.23). Catalysed by orotidine-5'-phosphate decarboxylase: methR_P1736.

Reaction sequence 20 (genes listed for only part of it)
1) Sulfur-carrier protein => Adenylyl-[sulfur-carrier protein]. Reaction R07459. No gene is listed for this step.
2) Adenylyl-[sulfur-carrier protein] => Thiocarboxy-[sulfur-carrier protein]. Reaction R07461. No gene is listed for this step.
3) New starting compound: Glycine => Iminoglycine. Glycine + Oxygen <=> Iminoglycine + Hydrogen peroxide (R07463, EC 1.4.3.19). Catalysed by glycine oxidase: methR_P2529, methR_P3669.
4) 1-Deoxy-D-xylulose 5-phosphate + Iminoglycine + Thiocarboxy-[sulfur-carrier protein] => 2-[(2R,5Z)-2-Carboxy-4-methylthiazol-5(2H)-ylidene]ethyl phosphate. 1-Deoxy-D-xylulose 5-phosphate + Iminoglycine + Thiocarboxy-[sulfur-carrier protein] <=> 2-[(2R,5Z)-2-Carboxy-4-methylthiazol-5(2H)-ylidene]ethyl phosphate + Sulfur-carrier protein + 2 H2O (R10247, EC 2.8.1.10). Catalysed by thiazole synthase: methR_P3221.
5) 2-[(2R,5Z)-2-Carboxy-4-methylthiazol-5(2H)-ylidene]ethyl phosphate => 2-(2-Carboxy-4-methylthiazol-5-yl)ethyl phosphate. Reaction R09977. No gene is listed for this step.
6) New starting compound: Aminoimidazole ribotide => 4-Amino-2-methyl-5-(phosphooxymethyl)pyrimidine. Aminoimidazole ribotide + S-Adenosyl-L-methionine <=> 4-Amino-2-methyl-5-(phosphooxymethyl)pyrimidine + 5'-Deoxyadenosine + L-Methionine + Formate + CO (R03472, EC 4.1.99.17). Catalysed by phosphomethylpyrimidine synthase: methR_P3320.
7) 4-Amino-2-methyl-5-(phosphooxymethyl)pyrimidine => 4-Amino-5-hydroxymethyl-2-methylpyrimidine diphosphate. ATP + 4-Amino-2-methyl-5-(phosphooxymethyl)pyrimidine <=> ADP + 4-Amino-5-hydroxymethyl-2-methylpyrimidine diphosphate (R04509, EC 2.7.4.7). Catalysed by hydroxymethylpyrimidine/phosphomethylpyrimidine kinase: methR_P2179.
8) 4-Amino-5-hydroxymethyl-2-methylpyrimidine diphosphate + 2-(2-Carboxy-4-methylthiazol-5-yl)ethyl phosphate => Thiamin monophosphate. 4-Amino-5-hydroxymethyl-2-methylpyrimidine diphosphate + 2-(2-Carboxy-4-methylthiazol-5-yl)ethyl phosphate <=> Thiamin monophosphate + Diphosphate + CO2 (R10712, EC 2.5.1.3). Catalysed by thiamine-phosphate pyrophosphorylase: methR_P2180.
9) Thiamin monophosphate => Thiamin diphosphate. ATP + Thiamin monophosphate <=> ADP + Thiamin diphosphate (R00617, EC 2.7.4.16). Catalysed by thiamine-monophosphate kinase: methR_P0647.

Reaction sequence 21 (genes listed for only part of it)
1) L-Valine <=> 3-Methyl-2-oxobutanoic acid. L-Valine + 2-Oxoglutarate <=> 3-Methyl-2-oxobutanoic acid + L-Glutamate (R01214, EC 2.6.1.42). Catalysed by branched-chain amino acid aminotransferase: methR_P3744.
2) 3-Methyl-2-oxobutanoic acid => 2-Dehydropantoate. 5,10-Methylenetetrahydrofolate + 3-Methyl-2-oxobutanoic acid + H2O <=> Tetrahydrofolate + 2-Dehydropantoate (R01226, EC 2.1.2.11). Catalysed by 3-methyl-2-oxobutanoate hydroxymethyltransferase: methR_P0961.
3) 2-Dehydropantoate => (R)-Pantoate. Reaction R02472. No gene is listed for this step.
4) New starting compound: L-Aspartate => beta-Alanine. L-Aspartate <=> beta-Alanine + CO2 (R00489, EC 4.1.1.11). Catalysed by aspartate 1-decarboxylase: methR_P0963.
5) (R)-Pantoate + beta-Alanine => Pantothenate. ATP + (R)-Pantoate + beta-Alanine <=> AMP + Diphosphate + Pantothenate (R02473, EC 6.3.2.1). Catalysed by pantoate--beta-alanine ligase: methR_P0962.

Reaction sequence 22 (genes listed for only part of it)
1) D-Erythrose 4-phosphate <=> 4-Phospho-D-erythronate. Reaction R01825. No gene is listed for this step.
2) 4-Phospho-D-erythronate <=> 2-Oxo-3-hydroxy-4-phosphobutanoate. Reaction R04210. No gene is listed for this step.
3) 2-Oxo-3-hydroxy-4-phosphobutanoate <=> O-Phospho-4-hydroxy-L-threonine. O-Phospho-4-hydroxy-L-threonine + 2-Oxoglutarate <=> 2-Oxo-3-hydroxy-4-phosphobutanoate + L-Glutamate (R05085, EC 2.6.1.52). Catalysed by phosphoserine aminotransferase: methR_P1935.
4) O-Phospho-4-hydroxy-L-threonine => 2-Amino-3-oxo-4-phosphonooxybutyrate. O-Phospho-4-hydroxy-L-threonine + NAD+ <=> 2-Amino-3-oxo-4-phosphonooxybutyrate + NADH + H+ (R05681, EC 1.1.1.262). Catalysed by 4-hydroxythreonine-4-phosphate dehydrogenase: methR_P0968.
5) 2-Amino-3-oxo-4-phosphonooxybutyrate => 3-Amino-2-oxopropyl phosphate. 2-Amino-3-oxo-4-phosphonooxybutyrate <=> 3-Amino-2-oxopropyl phosphate + CO2 (R07406, EC 1.1.1.262). Catalysed by 4-hydroxythreonine-4-phosphate dehydrogenase: methR_P0968.
6) 3-Amino-2-oxopropyl phosphate => Pyridoxine phosphate. 3-Amino-2-oxopropyl phosphate + 1-Deoxy-D-xylulose 5-phosphate <=> Pyridoxine phosphate + Orthophosphate + 2 H2O (R05838, EC 2.6.99.2). Catalysed by pyridoxine 5-phosphate synthase: methR_P1089.
7) Pyridoxine phosphate => Pyridoxal phosphate. Reaction R00278. No gene is listed for this step.

Reaction sequence 23 (genes listed for only part of it)
1) D-Glyceraldehyde 3-phosphate => (5-Formylfuran-3-yl)methyl phosphate. (5-Formylfuran-3-yl)methyl phosphate + Orthophosphate + 2 H2O <=> 2 D-Glyceraldehyde 3-phosphate (R10935, EC 4.2.3.153). Catalysed by (5-formylfuran-3-yl)methyl phosphate synthase: methR_P0787.
2) (5-Formylfuran-3-yl)methyl phosphate => [5-(Aminomethyl)furan-3-yl]methyl phosphate. Reaction R11038. No gene is listed for this step.
3) [5-(Aminomethyl)furan-3-yl]methyl phosphate => [5-(Aminomethyl)furan-3-yl]methyl diphosphate. [5-(Aminomethyl)furan-3-yl]methyl phosphate + ATP <=> [5-(Aminomethyl)furan-3-yl]methyl diphosphate + ADP (R11039, EC 2.7.4.31). Catalysed by 5-(aminomethyl)-3-furanmethanol phosphate kinase: methR_P1968.
4) New starting compound: L-Tyrosine => Tyramine. Reaction R00736. No gene is listed for this step.
5) Tyramine => gamma-Glutamyltyramine. ATP + Tyramine + L-Glutamate <=> ADP + Orthophosphate + gamma-Glutamyltyramine (R10902, EC 6.3.4.24). Catalysed by tyramine---L-glutamate ligase: methR_P1410.
6) [5-(Aminomethyl)furan-3-yl]methyl diphosphate + gamma-Glutamyltyramine => (4-{4-[2-(gamma-L-Glutamylamino)ethyl]phenoxymethyl}furan-2-yl)methanamine. [5-(Aminomethyl)furan-3-yl]methyl diphosphate + gamma-Glutamyltyramine <=> (4-{4-[2-(gamma-L-Glutamylamino)ethyl]phenoxymethyl}furan-2-yl)methanamine + Diphosphate (R11040, EC 2.5.1.131). Catalysed by (4-(4-[2-(gamma-L-glutamylamino)ethyl]phenoxymethyl)furan-2-yl)methanamine synthase: methR_P1411.

Further reactions
- Demethylmenaquinol => Menaquinol. Demethylmenaquinol + S-Adenosyl-L-methionine <=> Menaquinol + S-Adenosyl-L-homocysteine (R09736, EC 2.1.1.163). Catalysed by demethylmenaquinone methyltransferase / 2-methoxy-6-polyprenyl-1,4-benzoquinol methylase: methR_P0516.
- Coproporphyrin III => Fe-coproporphyrin III. Fe-coproporphyrin III + 2 H+ <=> Coproporphyrin III + Fe2+ (R11329, EC 4.99.1.9). Catalysed by protoporphyrin/coproporphyrin ferrochelatase: methR_P1941.
- D-Glucose 1-phosphate => UDP-glucose. UTP + D-Glucose 1-phosphate <=> Diphosphate + UDP-glucose (R00289, EC 2.7.7.9). Catalysed by UTP--glucose-1-phosphate uridylyltransferase: methR_P2010.
- UDP-glucose => UDP-glucuronate. UDP-glucose + H2O + 2 NAD+ <=> UDP-glucuronate + 2 NADH + 2 H+ (R00286, EC 1.1.1.22). Catalysed by UDPglucose 6-dehydrogenase: methR_P2608.
- 8-Amino-7-(carboxyamino)nonanoate => Dethiobiotin. 8-Amino-7-(carboxyamino)nonanoate + ATP <=> Dethiobiotin + ADP + Orthophosphate (R12934, EC 6.3.3.3). Catalysed by dethiobiotin synthetase: methR_P0668.
- Siroheme => 12,18-Didecarboxysiroheme. Siroheme <=> 12,18-Didecarboxysiroheme + 2 CO2 (R12000, EC 4.1.1.111). Catalysed by siroheme decarboxylase: methR_P1343, methR_P1344, methR_P1345, methR_P1346.
- Chorismate => 4-Amino-4-deoxychorismate. Chorismate + L-Glutamine <=> 4-Amino-4-deoxychorismate + L-Glutamate (R01716, EC 2.6.1.85). Catalysed by para-aminobenzoate synthetase component I: methR_P1969.
- 4-Amino-4-deoxychorismate => 4-Aminobenzoate. 4-Amino-4-deoxychorismate <=> 4-Aminobenzoate + Pyruvate (R05553, EC 4.1.3.38). Catalysed by 4-amino-4-deoxychorismate lyase: methR_P2505.
- Phylloquinone => Phylloquinol. Phylloquinone + NADH + H+ <=> Phylloquinol + NAD+ (R03816, EC 1.6.5.2). Catalysed by NAD(P)H dehydrogenase (quinone): methR_P1456.
- Heme => Heme O. Heme + H2O + trans,trans-Farnesyl diphosphate <=> Heme O + Diphosphate (R07411, EC 2.5.1.141). Catalysed by heme o synthase: methR_P2476.
- Heme O => Heme A. Heme O + H2O + 2 Acceptor <=> Heme A + 2 Reduced acceptor (R07412, EC 1.17.99.9). Catalysed by heme a synthase: methR_P2388.
- GTP => 7,8-Dihydroneopterin 3'-triphosphate. GTP + H2O <=> 7,8-Dihydroneopterin 3'-triphosphate + Formate (R00424, EC 3.5.4.16). Catalysed by GTP cyclohydrolase IA: methR_P1942.
- 7,8-Dihydroneopterin 3'-triphosphate => 6-Pyruvoyltetrahydropterin. 7,8-Dihydroneopterin 3'-triphosphate <=> 6-Pyruvoyltetrahydropterin + Triphosphate (R04286, EC 4.2.3.12). Catalysed by 6-pyruvoyltetrahydropterin/6-carboxytetrahydropterin synthase: methR_P2541.
- 4-Methyl-5-(2-phosphooxyethyl)thiazole + 4-Amino-5-hydroxymethyl-2-methylpyrimidine diphosphate => Thiamin monophosphate. 4-Amino-5-hydroxymethyl-2-methylpyrimidine diphosphate + 4-Methyl-5-(2-phosphooxyethyl)thiazole <=> Diphosphate + Thiamin monophosphate (R03223, EC 2.5.1.3). Catalysed by thiamine-phosphate pyrophosphorylase: methR_P2180.
- Menaquinone => Menaquinol. Menaquinone + H+ + NADH <=> Menaquinol + NAD+ (R02964, EC 1.6.5.2). Catalysed by NAD(P)H dehydrogenase (quinone): methR_P1456.
- NAD+ => NADP+. ATP + NAD+ <=> ADP + NADP+ (R00104, EC 2.7.1.23). Catalysed by NAD+ kinase: methR_P2520.
- Dihydrofolate <=> Folate. Dihydrofolate + NAD+ <=> Folate + NADH + H+ (R02235, EC 1.5.1.3). Catalysed by dihydrofolate reductase: methR_P3643.
- Folate => Tetrahydrofolate. Tetrahydrofolate + 2 NAD+ <=> Folate + 2 NADH + 2 H+ (R00937, EC 1.5.1.3). Catalysed by dihydrofolate reductase: methR_P3643.
- Tetrahydrofolate <=> THF-L-glutamate. ATP + Tetrahydrofolate + L-Glutamate <=> ADP + Orthophosphate + THF-L-glutamate (R00942, EC 6.3.2.17). Catalysed by dihydrofolate synthase / folylpolyglutamate synthase: methR_P1439.
- Folate => Tetrahydrofolate. Tetrahydrofolate + 2 NADP+ <=> Folate + 2 NADPH + 2 H+ (R00940, EC 1.5.1.3). Catalysed by dihydrofolate reductase: methR_P3643.
- Dihydrofolate <=> Folate. Dihydrofolate + NADP+ <=> Folate + NADPH + H+ (R02236, EC 1.5.1.3). Catalysed by dihydrofolate reductase: methR_P3643.
- UDP-glucuronate <=> UDP-D-galacturonate (R01385, EC 5.1.3.6). Catalysed by UDP-glucuronate 4-epimerase: methR_P2618.
- 4-Amino-5-hydroxymethyl-2-methylpyrimidine => 4-Amino-2-methyl-5-(phosphooxymethyl)pyrimidine. ATP + 4-Amino-5-hydroxymethyl-2-methylpyrimidine <=> ADP + 4-Amino-2-methyl-5-(phosphooxymethyl)pyrimidine (R03471, EC 2.7.1.49). Catalysed by hydroxymethylpyrimidine/phosphomethylpyrimidine kinase: methR_P2179.
- Enzyme N6-(dihydrolipoyl)lysine <=> Enzyme N6-(lipoyl)lysine. Enzyme N6-(dihydrolipoyl)lysine + NAD+ <=> Enzyme N6-(lipoyl)lysine + NADH + H+ (R07618, EC 1.8.1.4). Catalysed by dihydrolipoyl dehydrogenase: methR_P1056, methR_P2901.
- L-Methionine => S-Adenosyl-L-methionine. Orthophosphate + Diphosphate + S-Adenosyl-L-methionine <=> ATP + L-Methionine + H2O (R00177, EC 2.5.1.6). Catalysed by S-adenosylmethionine synthetase: methR_P3351.
- Cob(I)alamin => Cobamide coenzyme. ATP + Cob(I)alamin <=> Triphosphate + Cobamide coenzyme (R01492, EC 2.5.1.17). Catalysed by cob(I)alamin adenosyltransferase: methR_P3226.
- Biopterin => Tetrahydrobiopterin. Tetrahydrobiopterin + 2 NADP+ <=> Biopterin + 2 NADPH + 2 H+ (R01812, EC 1.5.1.33). Catalysed by pteridine reductase: methR_P3361.
- 5,6,7,8-Tetrahydromethanopterin => Tetrahydrosarcinapterin. ATP + 5,6,7,8-Tetrahydromethanopterin + L-Glutamate <=> ADP + Orthophosphate + Tetrahydrosarcinapterin (R09594, EC 6.3.2.33). Catalysed by tetrahydromethanopterin:alpha-L-glutamate ligase: methR_P2100.
- L-Cysteine => [Enzyme]-S-sulfanylcysteine. [Enzyme]-cysteine + L-Cysteine <=> [Enzyme]-S-sulfanylcysteine + L-Alanine (R07460, EC 2.8.1.7). Catalysed by cysteine desulfurase: methR_P2963, methR_P3585.
- Reduced FMN => Dimethylbenzimidazole. Reduced FMN + Oxygen <=> Dimethylbenzimidazole + D-Erythrose 4-phosphate + H2O (R09083, EC 1.13.11.79). Catalysed by 5,6-dimethylbenzimidazole synthase: methR_P1912.
- 7,8-Dihydromethanopterin => 5,6,7,8-Tetrahydromethanopterin. 5,6,7,8-Tetrahydromethanopterin + Acceptor <=> 7,8-Dihydromethanopterin + Reduced acceptor (R10802, EC 1.5.99.15). Catalysed by dihydromethanopterin reductase (acceptor): methR_P0790.
- Biopterin => 7,8-Dihydrobiopterin. 7,8-Dihydrobiopterin + NADP+ <=> Biopterin + NADPH + H+ (R12644, EC 1.5.1.33). Catalysed by pteridine reductase: methR_P3361.
- 7,8-Dihydrobiopterin => Tetrahydrobiopterin. Tetrahydrobiopterin + NADP+ <=> 7,8-Dihydrobiopterin + NADPH + H+ (R11765, EC 1.5.1.3, 1.5.1.33). Catalysed by dihydrofolate reductase: methR_P3643; pteridine reductase: methR_P3361.
- THF-polyglutamate <=> THF-polyglutamate. ATP + THF-polyglutamate(n) + L-Glutamate <=> ADP + Orthophosphate + THF-polyglutamate(n+1) (R04241, EC 6.3.2.17). Catalysed by dihydrofolate synthase / folylpolyglutamate synthase: methR_P1439.

This pathway is Biosynthesis of cofactors - Methyloprofundus sp. INp10_methR40d.
KEGG pathway mein01240

Modules complete in this genome
- Adenine ribonucleotide biosynthesis, IMP => ADP,ATP (M00049)
- Pyrimidine ribonucleotide biosynthesis, UMP => UDP/UTP,CDP/CTP (M00052)
- C1-unit interconversion, prokaryotes (M00140)
- NAD biosynthesis, aspartate => quinolinate => NAD (M00115)
- Ubiquinone biosynthesis, prokaryotes, chorismate (+ polyprenyl-PP) => ubiquinol (M00117)
- Glutathione biosynthesis, glutamate => glutathione (M00118)
- Coenzyme A biosynthesis, pantothenate => CoA (M00120)
- Heme biosynthesis, plants and bacteria, glutamate => heme (M00121)
- Cobalamin biosynthesis, cobyrinate a,c-diamide => cobalamin (M00122)
- Biotin biosynthesis, pimeloyl-ACP/CoA => biotin (M00123)
- Pimeloyl-ACP biosynthesis, BioC-BioH pathway, malonyl-ACP => pimeloyl-ACP (M00572)
- Siroheme biosynthesis, glutamyl-tRNA => siroheme (M00846)
- Lipoic acid biosynthesis, plants and bacteria, octanoyl-ACP => dihydrolipoyl-E2/H (M00881)
- Molybdenum cofactor biosynthesis, GTP => molybdenum cofactor (M00880)
